One subsystem of Bartonella_bacilliformis_KC583_SEED_model (yw595/SEED), a genome-scale metabolic model of Bartonella bacilliformis KC583: 8 reactions and 7 genes.

1. N2-Acetyl-L-ornithine:2-oxoglutarate aminotransferase, EC 2.6.1.11
   2-Oxoglutarate + N-Acetylornithine ⇌ L-Glutamate + 2-Acetamido-5-oxopentanoate  (cytosol)
   Genes: peg.75

2. N2-Acetyl-L-ornithine:L-glutamate N-acetyltransferase, EC 2.3.1.35
   L-Glutamate + N-Acetylornithine ⇌ Ornithine + N-Acetyl-L-glutamate  (cytosol)
   Genes: peg.409

3. Carbamoyl-phosphate:L-ornithine carbamoyltransferase, EC 2.1.3.3
   Ornithine + Carbamoylphosphate → Phosphate + 2 H+ + Citrulline  (cytosol)
   Genes: peg.76

4. L-Citrulline:L-aspartate ligase (AMP-forming), EC 6.3.4.5
   ATP + L-Aspartate + Citrulline ⇌ PPi + AMP + L-Argininosuccinate  (cytosol)
   Genes: peg.1162

5. N-(L-Argininosuccinate) arginie-lyase, EC 4.3.2.1
   L-Argininosuccinate ⇌ L-Arginine + Fumarate  (cytosol)
   Genes: peg.1027

6. ATP:N-acetyl-L-glutamate 5-phosphotransferase, EC 2.7.2.8
   ATP + H+ + N-Acetyl-L-glutamate ⇌ ADP + n-acetylglutamyl-phosphate  (cytosol)
   Genes: peg.108

7. N-Acetyl-L-glutamate-5-semialdehyde:NADP+ 5-oxidoreductase, EC 1.2.1.38
   NADPH + n-acetylglutamyl-phosphate → NADP + Phosphate + 2-Acetamido-5-oxopentanoate  (cytosol)
   Genes: peg.308

8. Acetyl-CoA:L-glutamate N-acetyltransferase, EC 2.3.1.1
   Acetyl-CoA + L-Glutamate → CoA + H+ + N-Acetyl-L-glutamate  (cytosol)
   Genes: peg.409

Genes: peg.1027, peg.1162, peg.75, peg.76, peg.409, peg.108, peg.308

Subsystem: Arginine Biosynthesis